One subsystem of The Consensus Genome-Scale Metabolic Model of Yeast (vttresearch/Comp2GPR), a genome-scale metabolic model of Saccharomyces cerevisiae S288C: 15 reactions and 11 genes.

- chorismate + L-glutamine → 4-amino-4-deoxychorismate + L-glutamate in the cytoplasm. 4-amino-4-deoxychorismate synthase (EC 2.6.1.85), encoded by ABZ1 [YNR033W].
- 4-amino-4-deoxychorismate → 4-aminobenzoate + H+ + pyruvate in the cytoplasm. 4-aminobenzoate synthase (EC 4.1.3.38), encoded by ABZ2 [YMR289W].
- 7,8-dihydropteroate + ATP + L-glutamate → ADP + dihydrofolic acid + H+ + phosphate in the cytoplasm. dihydrofolate synthase (EC 6.3.2.12), encoded by FOL3 [YMR113W]. PMID 11731153. MetaNetX ID curated (PR #220)
- dihydrofolic acid + H+ + NADPH → NADP(+) + THF in the cytoplasm. dihydrofolate reductase (EC 1.5.1.3), encoded by DFR1 [YOR236W].
- ATP + L-glutamate + THF ⇌ 5,6,7,8-tetrahydrofolyl-L-glutamic acid + ADP + H+ + phosphate in the cytoplasm. tetrahydrofolate:L-glutamate gamma-ligase (ADP-forming) (EC 6.3.2.17), encoded by RMA1 [YKL132C] or MET7 [YOR241W]. PMID 10799479, 21190580. MetaNetX ID curated (PR #220)
- dihydrofolic acid + H+ + NADPH → NADP(+) + THF in the mitochondrion. dihydrofolate reductase (EC 1.5.1.3), encoded by DFR1 [YOR236W].
- 7,8-dihydroneopterin → 2-amino-6-(hydroxymethyl)-7,8-dihydropteridin-4-ol + glycolaldehyde in the mitochondrion. dihydroneopterin aldolase (EC 2.5.1.15, 2.7.6.3, 4.1.2.25), encoded by FOL1 [YNL256W].
- 2-amino-6-(hydroxymethyl)-7,8-dihydropteridin-4-ol + ATP → (2-amino-4-hydroxy-7,8-dihydropteridin-6-yl)methyl trihydrogen diphosphate + AMP + H+ in the mitochondrion. 2-amino-4-hydroxy-6-hydroxymethyldihydropteridine diphosphokinase (EC 2.5.1.15, 2.7.6.3, 4.1.2.25), encoded by FOL1 [YNL256W].
- (2-amino-4-hydroxy-7,8-dihydropteridin-6-yl)methyl trihydrogen diphosphate + 4-aminobenzoate → 7,8-dihydropteroate + diphosphate in the mitochondrion. dihydropteroate synthase (EC 2.5.1.15, 2.7.6.3, 4.1.2.25), encoded by FOL1 [YNL256W]. MetaNetX ID curated (PR #220)
- 2-amino-6-(hydroxymethyl)-7,8-dihydropteridin-4-ol + 4-aminobenzoate → 7,8-dihydropteroate + H2O in the mitochondrion. dihydropteroate synthase (EC 2.5.1.15, 2.7.6.3, 4.1.2.25), encoded by FOL1 [YNL256W]. MetaNetX ID curated (PR #220)
- GTP + H2O → 7,8-dihydroneopterin 3'-triphosphate + formate + H+ in the cytoplasm. GTP cyclohydrolase I (EC 3.5.4.16), encoded by FOL2 [YGR267C].
- 7,8-dihydroneopterin 3'-triphosphate + 3 H2O → 7,8-dihydroneopterin + 2 H+ + 3 phosphate in the cytoplasm. alkaline phosphatase (dihydroneopterin) (EC 3.1.3.1, 3.1.3.54, 3.1.7.6), encoded by PHO8 [YDR481C]. MetaNetX ID curated (PR #220)
- 7,8-dihydroneopterin 3'-triphosphate + H2O → 7,8-dihydroneopterin 3'-phosphate + diphosphate + H+ in the cytoplasm. dihydroneopterin triphosphate pyrophosphatase, no gene assigned.
- 7,8-dihydroneopterin 3'-phosphate + H2O → 7,8-dihydroneopterin + phosphate in the cytoplasm. dihydroneopterin monophosphate dephosphorylase (EC 3.6.-.-), encoded by GET3 [YDL100C]. MetaNetX ID curated (PR #220)
- 4a-Hydroxytetrahydrobiopterin ⇌ H2O + Dihydrobiopterin in the mitochondrion. 4a-hydroxytetrahydrobiopterin hydro-lyase (EC 4.2.1.96), encoded by MCO14 [YHL018W]. added after new annotation (PR #142) | MetaNetX ID curated (PR #220)

Genes: FOL1, ABZ1, ABZ2, PHO8, DFR1, FOL3, GET3, FOL2, RMA1, MET7, MCO14

Subsystem: Folate biosynthesis